Nucleotide metabolism in Homo sapiens
Subsystem of Generic genome-scale metabolic model of Homo sapiens (QuantitativeBiology/ai-hackathon-humangem), a genome-scale metabolic model of Homo sapiens. It holds 125 reactions and 148 genes.

- ADP-ribose + H2O -> AMP + 2 H+ + ribose-5-phosphate in the mitochondria. ADPribose Diphosphatase, Mitochondrial (EC 3.6.1.13), encoded by NUDT9. PMID 12427752, 12948489, 15347676. MetaNetX MNXR152014.
- dUDP + H2O -> dUMP + H+ + Pi in the cytosol. deoxyuridine triphosphatase (dUDP) (EC 3.6.1.23), encoded by DUT. Rhea 64973, 64972; MetaNetX MNXR101932.
- ADP + dUDP <-> ATP + dUMP in the cytosol. ATP:dUMP phosphotransferase (EC 2.7.4.9), no gene assigned. Rhea 30658, 30655; KEGG R02098; MetaNetX MNXR105160.
- ATP + H2O -> AMP + H+ + PPi in the mitochondria. ATP diphosphohydrolase (diphosphate-forming) (EC 3.6.1.9), no gene assigned. Rhea 14246, 14245; KEGG R00087; MetaNetX MNXR145807.
- ADP + H2O -> AMP + H+ + Pi in the extracellular. ADP phosphohydrolase (EC 3.6.1.5), encoded by ENTPD1 or ENTPD3 or ENTPD8. PMID 11278936. Rhea 61437, 61436; KEGG R00122; MetaNetX MNXR96129.
- ADP + CDP <-> ATP + CMP in the mitochondria. ATP:CMP phosphotransferase (EC 2.7.4.14), encoded by CMPK2. PMID 10462544, 11912132, 132087, 7581800, 8867780. Rhea 11603, 11600; KEGG R00512; MetaNetX MNXR190870.
- ATP + thymidine -> ADP + dTMP + H+ in the cytosol. ATP:thymidine 5'-phosphotransferase (EC 2.7.1.21), encoded by TK1. PMID 1063125, 14519855, 3457791. Rhea 19130, 19129; KEGG R01567; MetaNetX MNXR104885.
- H2O + UTP -> H+ + Pi + UDP in the extracellular. UTP phosphohydrolase (EC 3.6.1.39, 3.6.1.5), encoded by ENTPD1 or ENTPD3 or ENTPD8. PMID 15652174, 16752921, 17095758. Rhea 64901, 64900; KEGG R00159; MetaNetX MNXR188499.
- adenosine + ATP -> ADP + AMP + H+ in the mitochondria. ATP:adenosine 5'-phosphotransferase (EC 2.7.1.20), encoded by ADK or DCK. Rhea 20825, 20824; KEGG R00185; MetaNetX MNXR190585.
- GTP + H2O -> GDP + H+ + Pi in the extracellular. GTP phosphohydrolase (EC 3.6.5.1, 3.6.5.2, 3.6.5.3, 3.6.5.4, 3.6.5.5, 3.6.5.6), encoded by ENTPD2 or DNM2 or DNM1L or DNM1 or ENTPD1 or EFL1 or EEF1A1 or GFM2 or EEF2 or ENTPD3 or GFM1 or CANT1 or ENTPD5 or ENTPD8 or ENTPD4 or ENTPD6 or DNM3. PMID 15652174, 16752921, 17095758. Rhea 19670, 19669; KEGG R00335; MetaNetX MNXR188537.
- ATP + cytidine -> ADP + CMP + H+ in the cytosol. ATP:cytidine 5'-phosphotransferase (EC 2.7.1.48), encoded by UCK1 or UCK2 or UCKL1. PMID 132087, 64250. Rhea 24675, 24674; KEGG R00513; MetaNetX MNXR190860.
- ATP + H+ + sulfate -> adenylyl sulfate + PPi in the cytosol. ATP:sulfate adenylyltransferase (EC 2.7.7.4), encoded by PAPSS1 or PAPSS2. PMID 10679223. Rhea 18133; KEGG R00529; MetaNetX MNXR188820.
- adenylyl sulfate + ATP -> ADP + H+ + PAPS in the cytosol. ATP:adenylylsulfate 3'-phosphotransferase (EC 2.7.1.25), encoded by PAPSS1 or PAPSS2. PMID 10679223, 11931637. Rhea 24152; KEGG R00509; MetaNetX MNXR190488.
- H2O + IDP -> H+ + IMP + Pi in the extracellular. IDP phosphohydrolase (EC 3.6.1.5, 3.6.1.6), encoded by ENTPD2 or ENTPD1 or ENTPD3 or CANT1 or ENTPD5 or ENTPD8 or ENTPD4 or ENTPD6. PMID 15652174, 16752921, 17095758. Rhea 35208, 35207; KEGG R00961; MetaNetX MNXR189674.
- 5,6-Dihydrouracil + NAD+ <-> H+ + NADH + uracil in the cytosol. 5,6-dihydrouracil:NAD+ oxidoreductase (EC 1.3.1.1), no gene assigned. PMID 1260500. Rhea 20192, 20189; KEGG R00977; MetaNetX MNXR198960.
- 2-deoxy-D-ribose-1-phosphate + uracil <-> deoxyuridine + Pi in the cytosol. deoxyuridine:orthophosphate 2-deoxy-D-ribosyltransferase (EC 2.4.2.3), encoded by UPP2 or UPP1. PMID 14038100, 14156740, 6198074, 7838140. Rhea 22824; KEGG R02484; MetaNetX MNXR198302.
- ATP + deoxyuridine -> ADP + dUMP + H+ in the cytosol. ATP:deoxyuridine 5'-phosphotransferase (EC 2.7.1.21), encoded by TK1. PMID 1063125, 16630572, 3457791. Rhea 28206; KEGG R02099; MetaNetX MNXR97817.
- ATP + thymidine -> ADP + dTMP + H+ in the mitochondria. ATP:thymidine 5'-phosphotransferase (EC 2.7.1.21), encoded by TK2. PMID 1063125, 14519855, 3457791. Rhea 19130, 19129; KEGG R01567; MetaNetX MNXR104885.
- dCDP + H2O -> dCMP + H+ + Pi in the cytosol. dCDP nucleotidohydrolase (EC 3.6.1.12), encoded by DCTPP1. PMID 6121703. Rhea 64953, 64952; KEGG R01667; MetaNetX MNXR101930.
- dCMP + H2O -> dUMP + NH3 in the cytosol. dCMP aminohydrolase (EC 3.5.4.12), encoded by DCTD. PMID 8448179. Rhea 22925, 22924; KEGG R01663; MetaNetX MNXR155691.
- dCDP + dGDP <-> dCMP + dGTP in the cytosol. UMP/CMP kinase (dCDP) (EC 2.7.4.14), no gene assigned. MetaNetX MNXR97049.
- 2 dCDP <-> dCMP + dCTP in the cytosol. cytidine/uridine monophosphate kinase (dCDP) (EC 2.7.4.14), encoded by CMPK1. MetaNetX MNXR97050.
- dADP + dCDP <-> dATP + dCMP in the cytosol. cytidine/uridine monophosphate kinase (dADP) (EC 2.7.4.14), encoded by CMPK1. MetaNetX MNXR97051.
- 2 dADP <-> dAMP + dATP in the cytosol. adenylate kinase (dADP) (EC 2.7.4.3), encoded by AK5. Rhea 78311; MetaNetX MNXR95454.
- dADP + UDP <-> dATP + UMP in the cytosol. cytidine/uridine monophosphate kinase (dADP) (EC 2.7.4.14), encoded by CMPK1. MetaNetX MNXR105122.
- CDP + dADP <-> CMP + dATP in the cytosol. cytidine/uridine monophosphate kinase (CDP) (EC 2.7.4.14), encoded by CMPK1. MetaNetX MNXR97059.
- CDP + UDP <-> CTP + UMP in the cytosol. cytidine/uridine monophosphate kinase (CDP) (EC 2.7.4.14), encoded by CMPK1. MetaNetX MNXR105119.
- CDP + dCDP <-> CTP + dCMP in the cytosol. cytidine/uridine monophosphate kinase (CDP) (EC 2.7.4.14), encoded by CMPK1. MetaNetX MNXR97054.
- 2 CDP <-> CMP + CTP in the cytosol. cytidine/uridine monophosphate kinase (CDP) (EC 2.7.4.14), encoded by CMPK1. MetaNetX MNXR96876.
- dCDP + UDP <-> dCMP + UTP in the cytosol. cytidine/uridine monophosphate kinase (dCDP) (EC 2.7.4.14), encoded by CMPK1. MetaNetX MNXR97052.
- dCDP + GDP <-> dCMP + GTP in the cytosol. adenylate kinase (dCDP) (EC 2.7.4.3), encoded by AK5. MetaNetX MNXR97057.
- 2 UDP <-> UMP + UTP in the cytosol. cytidine/uridine monophosphate kinase (UDP) (EC 2.7.4.14), encoded by CMPK1. Rhea 78331; MetaNetX MNXR105120.
- GDP + UDP <-> GTP + UMP in the cytosol. cytidine/uridine monophosphate kinase (GDP) (EC 2.7.4.14), encoded by CMPK1. MetaNetX MNXR105121.
- dCDP + UDP <-> dCTP + UMP in the cytosol. cytidine/uridine monophosphate kinase (dCDP) (EC 2.7.4.14), encoded by CMPK1. MetaNetX MNXR105123.
- CDP + dCDP <-> CMP + dCTP in the cytosol. cytidine/uridine monophosphate kinase (CDP) (EC 2.7.4.14), encoded by CMPK1. MetaNetX MNXR97060.
- dGDP + UDP <-> dGTP + UMP in the cytosol. cytidine/uridine monophosphate kinase (dGDP) (EC 2.7.4.14), encoded by CMPK1. MetaNetX MNXR105124.
- CDP + dGDP <-> CMP + dGTP in the cytosol. cytidine/uridine monophosphate kinase (CDP) (EC 2.7.4.14), encoded by CMPK1. MetaNetX MNXR97048.
- CDP + UDP <-> CMP + UTP in the cytosol. cytidine/uridine monophosphate kinase (CDP) (EC 2.7.4.14), encoded by CMPK1. MetaNetX MNXR97058.
- ATP + deoxyguanosine -> ADP + dGMP + H+ in the mitochondria. ATP:deoxyguanosine 5'-phosphotransferase (EC 2.7.1.113), encoded by DGUOK. PMID 15748706. Rhea 19201; KEGG R01967; MetaNetX MNXR153330.
- dADP + dGDP <-> dATP + dGMP in the mitochondria. dADP to dATP conversion, no gene assigned. MetaNetX MNXR97321.
- ATP + deoxyadenosine -> ADP + dAMP + H+ in the cytosol. ATP:deoxyadenosine 5'-phosphotransferase (EC 2.7.1.76), no gene assigned. PMID 11812127, 202960. Rhea 23452; KEGG R02089; MetaNetX MNXR97079.
- 10-formyl-THF + GAR -> H+ + N-formyl-GAR + THF in the cytosol. 10-formyltetrahydrofolate:5'-phosphoribosylglycinamide formyltransferase (EC 2.1.2.2), encoded by GART. PMID 11381136, 4084560, 9265631. Rhea 15053; KEGG R04325; MetaNetX MNXR165700.
- guanosine + H2O -> NH3 + xanthosine in the cytosol. Guanosine aminohydrolase (EC 3.5.4.15), no gene assigned. PMID 10348987, 14725335. Rhea 12861; KEGG R02145; MetaNetX MNXR189072.
- Pi + RNA -> 0.18 ADP + 0.3 CDP + 0.34 GDP + 0.18 UDP in the cytosol. polyribonucleotide nucleotidyltransferase (RNA) (EC 2.7.7.8), encoded by (POLR3G or POLR3GL) and (PAPOLA or PAPOLG or TENT2 or PAPOLB) and (TUT7 or TUT4 or TUT1) and POLR2J and POLR3B and POLR2B and POLR3E and POLR1H and POLR1A and POLR2E and POLRMT and POLR2F and POLR3H and POLR2C and POLR2I and MTPAP and POLR1B and POLR3F and POLR1E and POLR2D and POLR2K and POLR3A and POLR3K and POLR2H and POLR2G and POLR3D and POLR1C and POLR2L and POLR2A and POLR3C and POLR1D.
- CDP + GDP <-> CMP + GTP in the cytosol. cytidine/uridine monophosphate kinase (CDP) (EC 2.7.4.14), encoded by CMPK1. Rhea 79855; MetaNetX MNXR97056.
- ADP + CDP <-> ATP + CMP in the cytosol. ATP:CMP phosphotransferase (EC 2.7.4.14, 2.7.4.25), encoded by CMPK1. PMID 10462544, 11912132, 132087, 7581800, 8867780. Rhea 11603, 11600; KEGG R00512; MetaNetX MNXR190870.
- H2O + RNA -> 0.18 AMP + 0.3 CMP + 0.34 GMP + H+ + 0.18 UMP in the cytosol. exodeoxyribonuclease III (RNA) (EC 3.1.11.2), encoded by (RAD1 and RAD9A) or TREX2 or TREX1.
- AMP + H2O -> adenosine + Pi in the lysosome. adenosine 5'-monophosphate phosphohydrolase (EC 3.1.3.5), encoded by NT5C2 or NT5C1A or NT5E or NT5C3B or NT5C1B. Rhea 29376, 29375; KEGG R00183; MetaNetX MNXR188533.
- H2O + UMP -> Pi + uridine in the lysosome. uridine 5'-monophosphate phosphohydrolase (EC 3.1.3.5), encoded by NT5C2 or NT5C1A or NT5C3A or NT5E or NT5C3B or NT5C1B or NT5M. Rhea 29360, 29359; KEGG R00963; MetaNetX MNXR188529.
- CMP + H2O -> cytidine + Pi in the lysosome. cytidine-5'-monophosphate phosphohydrolase (EC 3.1.3.5), encoded by NT5C2 or NT5C1A or NT5C3A or NT5E or NT5C3B or NT5C1B. Rhea 29368, 29367; KEGG R00511; MetaNetX MNXR188531.
- dTMP + H2O -> Pi + thymidine in the lysosome. thymidylate 5'-phosphohydrolase (EC 3.1.3.-), encoded by NT5C1A or NT5C or NT5E or NT5C1B or NT5M. Rhea 11081, 11080; KEGG R01569; MetaNetX MNXR102035.
- GMP + H2O -> guanosine + Pi in the lysosome. guanosine 5'-monophosphate phosphohydrolase (EC 3.1.3.5), encoded by NT5C2 or NT5C1A or NT5C3A or NT5C or NT5E or NT5C3B or NT5C1B. Rhea 27715, 27714; KEGG R01227; MetaNetX MNXR188143.
- ADP + GDP <-> AMP + GTP in the cytosol. adenylate kinase (ADP) (EC 2.7.4.3), encoded by AK5. Rhea 29866, 29863; MetaNetX MNXR190581.
- ADP + GDP <-> AMP + GTP in the mitochondria. adenylate kinase (ADP) (EC 2.7.4.10), encoded by AK3. Rhea 29866, 29863; MetaNetX MNXR190581.
- 2 UDP <-> UMP + UTP in the nucleus. cytidine/uridine monophosphate kinase (UDP) (EC 2.7.4.14), encoded by CMPK1. Rhea 78331; MetaNetX MNXR105120.
- CDP + UDP <-> CTP + UMP in the nucleus. cytidine/uridine monophosphate kinase (CDP) (EC 2.7.4.14), encoded by CMPK1. MetaNetX MNXR105119.
- 0.18 ATP + 0.3 CTP + 0.34 GTP + 0.18 UTP -> PPi + RNA in the nucleus. nucleoside-triphosphate:RNA nucleotidyltransferase (DNA-directed) (EC 2.7.7.6, 2.7.7.19, 2.7.7.52), encoded by (POLR3G or POLR3GL) and (PAPOLA or PAPOLG or TENT2 or PAPOLB) and (TUT7 or TUT4 or TUT1) and POLR2J and POLR3B and POLR2B and POLR3E and POLR1H and POLR1A and POLR2E and POLRMT and POLR2F and POLR3H and POLR2C and POLR2I and MTPAP and POLR1B and POLR3F and POLR1E and POLR2D and POLR2K and POLR3A and POLR3K and POLR2H and POLR2G and POLR3D and POLR1C and POLR2L and POLR2A and POLR3C and POLR1D. Rhea 21248; KEGG R00444.
- ADP + CTP <-> ATP + CDP in the nucleus. ATP:CDP phosphotransferase (EC 2.7.4.6), encoded by NME1 or NME2. Rhea 25240, 25237; KEGG R00570; MetaNetX MNXR188503.
- CDP + dGDP <-> CMP + dGTP in the nucleus. cytidine/uridine monophosphate kinase (CDP) (EC 2.7.4.14), encoded by CMPK1. MetaNetX MNXR97048.
- 0.3 dATP + 0.2 dCTP + 0.2 dGTP + 0.3 dTTP -> DNA + PPi in the nucleus. Deoxynucleoside triphosphate:DNA deoxynucleotidyltransferase (EC 2.7.7.7), encoded by (POLE4 and POLE3) or (POLD1 and POLD3 and POLD2 and POLD4) or (POLA2 and POLA1) or (POLA2 and POLD1 and POLD3 and POLE2 and POLA1 and POLD2 and POLE4 and POLE3 and POLD4 and POLE) or REV3L or POLQ or POLB or POLI or RFC5 or TENT4A or POLK or POLM or POLN or POLG or POLL or POLH or POLG2. Rhea 22508; KEGG R00379.
- DNA + H2O -> 0.3 dAMP + 0.2 dCMP + 0.2 dGMP + 0.3 dTMP + H+ in the nucleus. exodeoxyribonuclease III (DNA) (EC 3.1.11.2), encoded by (RAD1 and RAD9A) or TREX2 or TREX1.
- dCDP + dGDP <-> dCMP + dGTP in the nucleus. cytidine/uridine monophosphate kinase (dCDP) (EC 2.7.4.14), encoded by CMPK1. MetaNetX MNXR97049.
- 2 dCDP <-> dCMP + dCTP in the nucleus. cytidine/uridine monophosphate kinase (dCDP) (EC 2.7.4.14), encoded by CMPK1. MetaNetX MNXR97050.
- dADP + dCDP <-> dATP + dCMP in the nucleus. cytidine/uridine monophosphate kinase (dADP) (EC 2.7.4.14), encoded by CMPK1. MetaNetX MNXR97051.
- dADP + UDP <-> dATP + UMP in the nucleus. cytidine/uridine monophosphate kinase (dADP) (EC 2.7.4.14), encoded by CMPK1. MetaNetX MNXR105122.
- ADP + dATP <-> ATP + dADP in the nucleus. ATP:dADP phosphotransferase (EC 2.7.4.6), encoded by NME1 or NME2. Rhea 27677, 27674; KEGG R01137; MetaNetX MNXR101940.
- CDP + dADP <-> CMP + dATP in the nucleus. cytidine/uridine monophosphate kinase (CDP) (EC 2.7.4.14), encoded by CMPK1. MetaNetX MNXR97059.
- GDP + UDP <-> GTP + UMP in the nucleus. cytidine/uridine monophosphate kinase (GDP) (EC 2.7.4.14), encoded by CMPK1. MetaNetX MNXR105121.
- dCDP + UDP <-> dCTP + UMP in the nucleus. cytidine/uridine monophosphate kinase (dCDP) (EC 2.7.4.14), encoded by CMPK1. MetaNetX MNXR105123.
- ADP + dCTP <-> ATP + dCDP in the nucleus. ATP:dCDP phosphotransferase (EC 2.7.4.6), encoded by NME1 or NME2. Rhea 27681, 27678; KEGG R02326; MetaNetX MNXR101939.
- dCDP + UDP <-> dCMP + UTP in the nucleus. cytidine/uridine monophosphate kinase (dCDP) (EC 2.7.4.14), encoded by CMPK1. MetaNetX MNXR97052.
- ADP + dCDP <-> ATP + dCMP in the nucleus. ATP:dCMP phosphotransferase (EC 2.7.4.14), encoded by CMPK1. Rhea 25097, 25094; KEGG R01665; MetaNetX MNXR97053.
- CDP + dCDP <-> CTP + dCMP in the nucleus. cytidine/uridine monophosphate kinase (CDP) (EC 2.7.4.14), encoded by CMPK1. MetaNetX MNXR97054.
- 2 CDP <-> CMP + CTP in the nucleus. cytidine/uridine monophosphate kinase (CDP) (EC 2.7.4.14), encoded by CMPK1. MetaNetX MNXR96876.
- dCDP + GDP <-> dCMP + GTP in the nucleus. cytidine/uridine monophosphate kinase (dCDP) (EC 2.7.4.14), encoded by CMPK1. MetaNetX MNXR97057.
- ADP + dCMP + H+ <-> ATP + deoxycytidine in the nucleus. ATP:deoxycitidine 5'-phosphotransferase (EC 2.7.1.74), encoded by DCK. Rhea 46040; KEGG R01666; MetaNetX MNXR95433.
- dCMP + H+ + UDP <-> deoxycytidine + UTP in the nucleus. deoxycytidine kinase (dCMP) (EC 2.7.1.74), encoded by DCK. Rhea 46036; MetaNetX MNXR190890.
- deoxycytidine + H2O -> deoxyuridine + NH3 in the nucleus. deoxycytidine aminohydrolase (EC 3.5.4.5), encoded by AICDA. Rhea 13433; KEGG R02485; MetaNetX MNXR97207.
- ADP + UTP <-> ATP + UDP in the nucleus. ATP:UDP phosphotransferase (EC 2.7.4.6), encoded by NME1 or NME2. Rhea 25101, 25098; KEGG R00156; MetaNetX MNXR188501.
- CDP + UDP <-> CMP + UTP in the nucleus. cytidine/uridine monophosphate kinase (CDP) (EC 2.7.4.14), encoded by CMPK1. MetaNetX MNXR97058.
- CDP + dCDP <-> CMP + dCTP in the nucleus. cytidine/uridine monophosphate kinase (CDP) (EC 2.7.4.14), encoded by CMPK1. MetaNetX MNXR97060.
- dGDP + UDP <-> dGTP + UMP in the nucleus. cytidine/uridine monophosphate kinase (dGDP) (EC 2.7.4.14), encoded by CMPK1. MetaNetX MNXR105124.
- ADP + dGTP <-> ATP + dGDP in the nucleus. ATP:dGDP phosphotransferase (EC 2.7.4.6), encoded by NME1 or NME2. Rhea 27693, 27690; KEGG R01857; MetaNetX MNXR96118.
- ADP + UDP <-> ATP + UMP in the nucleus. ATP:UMP phosphotransferase (EC 2.7.4.14), encoded by CMPK1. Rhea 24403, 24400; KEGG R00158; MetaNetX MNXR188974.
- ADP + CDP <-> ATP + CMP in the nucleus. ATP:CMP phosphotransferase (EC 2.7.4.14), encoded by CMPK1. Rhea 11603, 11600; KEGG R00512; MetaNetX MNXR190870.
- CDP + GDP <-> CMP + GTP in the nucleus. cytidine/uridine monophosphate kinase (CDP) (EC 2.7.4.14), encoded by CMPK1. Rhea 79855; MetaNetX MNXR97056.
- ADP + UDP <-> ATP + UMP in the mitochondria. ATP:UMP phosphotransferase (EC 2.7.4.14), encoded by CMPK2. Rhea 24403, 24400; KEGG R00158; MetaNetX MNXR188974.
- H2O + UMP -> Pi + uridine in the mitochondria. uridine 5'-monophosphate phosphohydrolase (EC 3.1.3.5), encoded by NT5C2 or NT5C1A or NT5C3A or NT5C or NT5E or NT5C3B or NT5C1B or NT5M. Rhea 29360, 29359; KEGG R00963; MetaNetX MNXR188529.
- ADP + dITP <-> ATP + dIDP in the cytosol. ATP:dIDP phosphotransferase (EC 2.7.4.6), encoded by NME3 or NME4 or NME7 or NME6 or NME1 or NME2. Rhea 30942, 30939; KEGG R03530; MetaNetX MNXR145773.
- dITP + H2O -> dIMP + H+ + PPi in the cytosol. inosine triphosphatase (dITP) (EC 3.6.1.9), encoded by ITPA. Rhea 28343, 28342; KEGG R03531; MetaNetX MNXR145805.
- dIMP + H2O -> deoxyinosine + Pi in the cytosol. 5', 3'-nucleotidase (dIMP) (EC 3.1.3.-), encoded by NT5C. Rhea 29383; KEGG R12958; MetaNetX MNXR102031.
- ADP + dITP <-> ATP + dIDP in the nucleus. ATP:dIDP phosphotransferase (EC 2.7.4.6), encoded by NME1 or NME2. Rhea 30942, 30939; KEGG R03530; MetaNetX MNXR145773.
- ADP + GTP <-> ATP + GDP in the nucleus. ATP:GDP phosphotransferase (EC 2.7.4.6), encoded by NME1 or NME2. Rhea 27689, 27686; KEGG R00330; MetaNetX MNXR190718.
- ADP + UTP <-> ATP + UDP in the mitochondria. ATP:UDP phosphotransferase (EC 2.7.4.6), encoded by NME3 or NME4 or AK9 or NME6 or NME1 or NME2. Rhea 25101, 25098; KEGG R00156; MetaNetX MNXR188501.
- ADP + dTTP <-> ATP + dTDP in the mitochondria. ATP:dTDP phosphotransferase (EC 2.7.4.6), encoded by NME3 or NME4 or NME7 or AK9 or NME6 or NME1 or NME2. Rhea 27685, 27682; KEGG R02093; MetaNetX MNXR101937.
- ADP + dTTP <-> ATP + dTDP in the nucleus. ATP:dTDP phosphotransferase (EC 2.7.4.6), encoded by NME1 or NME2. Rhea 27685, 27682; KEGG R02093; MetaNetX MNXR101937.
- ADP + dUTP <-> ATP + dUDP in the nucleus. ATP:dUDP phosphotransferase (EC 2.7.4.6), encoded by NME1 or NME2. Rhea 28585, 28582; KEGG R02331; MetaNetX MNXR101938.
- ADP + dCTP <-> ATP + dCDP in the mitochondria. ATP:dCDP phosphotransferase (EC 2.7.4.6), encoded by NME3 or NME4 or AK9 or NME6 or NME1 or NME2. Rhea 27681, 27678; KEGG R02326; MetaNetX MNXR101939.
- ADP + ITP <-> ATP + IDP in the nucleus. ATP:IDP phosphotransferase (EC 2.7.4.6), encoded by NME1 or NME2. Rhea 30350, 30347; KEGG R00722; MetaNetX MNXR189751.
- ADP + dITP <-> ATP + dIDP in the mitochondria. ATP:dIDP phosphotransferase (EC 2.7.4.6), encoded by NME3 or NME4 or NME7 or AK9 or NME6 or NME1 or NME2. Rhea 30942, 30939; KEGG R03530; MetaNetX MNXR145773.
- ADP + ITP <-> ATP + IDP in the mitochondria. ATP:IDP phosphotransferase (EC 2.7.4.6), encoded by NME3 or NME4 or AK9 or NME6 or NME1 or NME2. Rhea 30350, 30347; KEGG R00722; MetaNetX MNXR189751.
- cGMP + H2O -> GMP + H+ in the nucleus. Guanosine 3',5'-cyclic phosphate 5'-nucleotidohydrolase (EC 3.1.4.35), encoded by PDE6C or PDE4C or PDE10A or PDE4D or PDE1A or PDE1B or PDE11A or PDE6A or PDE6B or PDE5A or PDE6H or PDE3B or PDE1C or PDE9A or PDE7B or PDE3A or PDE4B or PDE6G or PDE2A. Rhea 16957; KEGG R01234; MetaNetX MNXR189614.
- cGMP + H2O -> GMP + H+ in the Golgi apparatus. Guanosine 3',5'-cyclic phosphate 5'-nucleotidohydrolase (EC 3.1.4.17), encoded by PDE8A or PDE6C or PDE4C or PDE10A or PDE4D or PDE1A or PDE1B or PDE11A or PDE6A or PDE6B or PDE5A or PDE6H or PDE3B or PDE1C or PDE9A or PDE3A or PDE6G or PDE2A. Rhea 16957; KEGG R01234; MetaNetX MNXR189614.
- cAMP + H2O -> AMP + H+ in the Golgi apparatus. adenosine 3',5'-phosphate 5'-nucleotidohydrolase (EC 3.1.4.17), encoded by PDE4A or PDE8A or PDE4C or PDE10A or PDE8B or PDE4D or PDE1A or PDE1B or PDE11A or PDE6H or PDE3B or PDE1C or PDE7B or PDE3A or PDE4B or PDE6G or PDE2A or PDE7A. Rhea 25277; KEGG R00191; MetaNetX MNXR95886.
- ADP-glucose + H2O -> AMP + glucose-1-phosphate + 2 H+ in the cytosol. ADP-glucose glucose-1-phosphohydrolase (EC 3.6.1.13), encoded by NUDT5 or ADPRM. KEGG R00951; MetaNetX MNXR152881.
- ADP-mannose + H2O -> AMP + 2 H+ + mannose-1-phosphate in the cytosol. ADPmannose sugarphosphohydrolase (EC 3.6.1.13), encoded by NUDT5 or ADPRM. KEGG R02677; MetaNetX MNXR107661.
- ATP + cytidine -> ADP + CMP + H+ in the mitochondria. ATP:cytidine 5'-phosphotransferase (EC 2.7.1.48), encoded by UCK1 or UCK2 or UCKL1. Rhea 24675, 24674; KEGG R00513; MetaNetX MNXR190860.
- cytidine + H2O -> NH3 + uridine in the nucleus. Cytidine aminohydrolase (EC 3.5.4.5), encoded by AICDA. Rhea 16069; KEGG R01878; MetaNetX MNXR190856.
- deoxyadenosine + H2O -> deoxyinosine + NH3 in the extracellular. deoxyadenosine aminohydrolase (EC 3.5.4.4), encoded by ADA. Rhea 28190; KEGG R02556; MetaNetX MNXR97076.
- ATP + 2 H2O -> AMP + 2 H+ + 2 Pi in the extracellular. ATP diphosphohydrolase (phosphate-forming) (EC 3.6.1.5, 3.6.1.6, 3.6.1.42), encoded by ENTPD2 or ENTPD1 or ENTPD3 or ENTPD5 or ENTPD8 or ENTPD4 or ENTPD6. Rhea 20989, 20988; KEGG R00085; MetaNetX MNXR96128.
- ADP + dCMP + H+ <-> ATP + deoxycytidine in the mitochondria. ATP:deoxycitidine 5'-phosphotransferase (EC 2.7.1.145, 2.7.1.213, 2.7.1.74), encoded by DCK. Rhea 46040; KEGG R01666; MetaNetX MNXR95433.
- H+ + NADPH + oxidized thioredoxin -> NADP+ + thioredoxin in the mitochondria. NADPH:oxidized-thioredoxin oxidoreductase (EC 1.8.1.9), encoded by TXNRD2. PMID 5553404, 5671058. Rhea 20345; KEGG R02016.
- dUTP + H2O -> dUMP + H+ + PPi in the nucleus. dUTP nucleotidohydrolase (EC 3.6.1.23), encoded by DUT. Rhea 10249, 10248; KEGG R02100; MetaNetX MNXR97822.
- ATP + inosine -> ADP + H+ + IMP in the mitochondria. ATP:inosine 5'-phosphotransferase, no gene assigned. Rhea 21141, 21140; KEGG R01131; MetaNetX MNXR188267.
- H2O + UDP -> H+ + Pi + UMP in the Golgi apparatus. UDP phosphohydrolase (EC 3.6.1.6), encoded by CANT1 or ENTPD4 or ENTPD6. Rhea 64877, 64876; KEGG R00155; MetaNetX MNXR188497.
- adenosine + Pi <-> adenine + ribose-1-phosphate in the cytosol. adenosine:phosphate alpha-D-ribosyltransferase (EC 2.4.2.1), encoded by PNP. Rhea 27642; KEGG R01561; MetaNetX MNXR133777.
- H2O + UMP -> Pi + uridine in the extracellular. uridine 5'-monophosphate phosphohydrolase (EC 3.1.3.5), encoded by NT5C3A or NT5E. Rhea 29360, 29359; KEGG R00963; MetaNetX MNXR188529.
- H2O + XTP -> H+ + PPi + xanthosine-5-phosphate in the cytosol. XTP pyrophosphohydrolase (EC 3.6.1.9), encoded by ITPA. Rhea 28610; KEGG R02720; MetaNetX MNXR188541.
- H2O + ITP -> H+ + IMP + PPi in the cytosol. Inosine 5'-triphosphate pyrophosphohydrolase (EC 3.6.1.9), encoded by ITPA. Rhea 29400, 29399; KEGG R00720; MetaNetX MNXR188549.
- dCMP + H2O -> deoxycytidine + Pi in the lysosome. 2'-deoxycytidine 5'-monophosphate phosphohydrolase (EC 3.1.3.2), encoded by ACP2. Rhea 29363; KEGG R01664; MetaNetX MNXR102033.
- dAMP + H2O -> deoxyadenosine + Pi in the lysosome. 2'-deoxyadenosine 5'-monophosphate phosphohydrolase (EC 3.1.3.2), encoded by ACP2. Rhea 29371; KEGG R02088; MetaNetX MNXR102036.
- dGMP + H2O -> deoxyguanosine + Pi in the lysosome. 2'-deoxyguanosine 5'-monophosphate phosphohydrolase (EC 3.1.3.2), encoded by ACP2. Rhea 29379; KEGG R01968; MetaNetX MNXR145799.
- ATP + dUMP -> ADP + dUDP in the mitochondria. ATP:dUMP phosphotransferase (EC 2.7.4.4, 2.7.4.9), no gene assigned. PMID 13363863. Rhea 30656, 30655; KEGG R02098; MetaNetX MNXR105160.
- ATP + deoxyuridine -> ADP + dUMP + H+ in the mitochondria. ATP:deoxyuridine 5'-phosphotransferase (EC 2.7.1.21), encoded by TK2. Rhea 28206; KEGG R02099; MetaNetX MNXR97817.
- dUMP + H2O -> deoxyuridine + Pi in the mitochondria. 2'-deoxyuridine 5'-monophosphate phosphohydrolase (EC 3.1.3.-), encoded by NT5C or NT5M. Rhea 29355; KEGG R02102; MetaNetX MNXR102028.